SRR22360822_bin.19 (ParkinsonLab/Chicken_microbiome): L-glutamate degradation II
Organism: an organism or community that the file does not name
7 reactions and 1 gene.

- 2-Oxoglutarate + L-Aspartate <=> L-Glutamate + Oxaloacetate in the cytosol. L-Aspartate:2-oxoglutarate aminotransferase (EC 2.6.1.1), encoded by k141_137081_5667_4528.
- 2-Oxoglutarate + L-Phenylalanine <=> L-Glutamate + Phenylpyruvate in the cytosol. L-Phenylalanine:2-oxoglutarate aminotransferase (EC 2.6.1.1, 2.6.1.57, 2.6.1.27), encoded by k141_137081_5667_4528.
- 2-Oxoglutarate + L-Tyrosine <=> L-Glutamate + p-hydroxyphenylpyruvate in the cytosol. L-Tyrosine:2-oxoglutarate aminotransferase (EC 2.6.1.1), encoded by k141_137081_5667_4528.
- 2-Oxoglutarate + L-Cysteine <=> L-Glutamate + Mercaptopyruvate in the cytosol. L-Cysteine:2-oxoglutarate aminotransferase (EC 2.6.1.1), encoded by k141_137081_5667_4528.
- 2-Oxoglutarate + L-Cysteate <=> L-Glutamate + 3-Sulfopyruvate in the cytosol. L-Cysteate:2-oxoglutarate aminotransferase (EC 2.6.1.1), encoded by k141_137081_5667_4528.
- 2-Oxoglutarate + 3-Sulfinoalanine <=> L-Glutamate + 3-Sulfinopyruvate in the cytosol. 3-Sulfino-L-alanine:2-oxoglutarate aminotransferase (EC 2.6.1.1), encoded by k141_137081_5667_4528.
- 2-Oxoglutarate + (2S,4R)-2-amino-4-hydroxypentanedioate <=> L-Glutamate + (2R)-2-hydroxy-4-oxopentanedioate in the cytosol. L-erythro-4-Hydroxyglutamate:2-oxoglutarate aminotransferase (EC 2.6.1.1), encoded by k141_137081_5667_4528.